ArabidopsisCoreModel (emilpaulitz/PCM): Nucleotide Salvage Pathway
Organism: an organism or community that the file does not name
38 reactions and 28 genes.
The model file names no subsystems; reactions are grouped by the subsystem or pathway that their identifiers have in BiGG, VMH, KEGG or MetaCyc, so a group may be only a fragment of its pathway.

reaction | equation | compartment | EC | gene rule | PMID
adenylate cyclase | Adenosine triphosphate => Diphosphate + 3'',5''-Cyclic AMP | chloroplast | 4.6.1.1 | sll0646 or slr1991 or sll1161 | -
ADPribose diphosphatase | H2O + ADP-ribose => 2 H+ + Adenosine 5-phosphate + D-Ribose 5-phosphate | chloroplast | 3.6.1.13 | sll1054 or slr1134 | -
adenylate kinase | Adenosine triphosphate + Adenosine 5-phosphate <=> 2 Adenosine diphosphate | chloroplast | 2.7.4.3 | sll1059 or sll1815 | -
adenine phosphoribosyltransferase | 5-Phosphoribosyl 1-pyrophosphate + Adenine <=> Adenosine 5-phosphate + Diphosphate | chloroplast | 2.4.2.7 | sll1430 | -
AMP phosphoribohydrolase | H2O + Adenosine 5-phosphate => D-Ribose 5-phosphate + Adenine | chloroplast | 3.2.2.4 | - | -
purine-nucleoside phosphorylase (Adenosine) | Orthophosphate + Adenosine <=> Adenine + alpha-D-Ribose 1-phosphate | chloroplast | 2.4.2.1 | - | -
5'-nucleotidase (AMP) | H2O + Adenosine 5-phosphate => Orthophosphate + Adenosine | chloroplast | 3.1.3.5 | sll1108 or sll1459 | -
Cytosine deaminase | H2O + Cytosine => Ammonia + Uracil | chloroplast | 3.5.4.1 | slr1237 | -
uracil phosphoribosyltransferase | 5-Phosphoribosyl 1-pyrophosphate + Uracil => Diphosphate + UMP | chloroplast | 2.4.2.9 | sll0368 or sll1035 | -
UMP kinase | Adenosine triphosphate + UMP <=> Adenosine diphosphate + UDP | chloroplast | 2.7.4.14 | sll0144 or sll1249 | -
cytidylate kinase (CMP) | Adenosine triphosphate + CMP <=> Adenosine diphosphate + CDP | chloroplast | 2.7.4.14 | sll1249 | -
nucleoside-diphosphate kinase (ATP CDP) | Adenosine triphosphate + CDP <=> Adenosine diphosphate + CTP | chloroplast | 2.7.4.6 | sll1852 | -
Nucleoside triphosphate pyrophosphorylase (ctp) | H2O + CTP => H+ + Diphosphate + CMP | chloroplast | 3.6.1.19 | sll1005 | -
ribonucleoside-diphosphate reductase (CDP) | CDP + Thioredoxin => H2O + Thioredoxin disulfide + dCDP | chloroplast | 1.17.4.1 | slr0591 and slr1164 | -
nucleoside-diphosphate kinase (ATP dCDP) | Adenosine triphosphate + dCDP <=> Adenosine diphosphate + dCTP | chloroplast | 2.7.4.6 | sll1852 | -
dCTP deaminase | H2O + dCTP => Ammonia + dUTP | chloroplast | 3.5.4.13 | sll1258 | -
nucleoside-diphosphate kinase (ATP dUDP) | Adenosine triphosphate + dUDP <=> Adenosine diphosphate + dUTP | chloroplast | 2.7.4.6 | sll1852 | -
guanylate cyclase | GTP => Diphosphate + 3'',5''-Cyclic GMP | chloroplast | 4.6.1.2 | sll0646 or slr1991 or sll1161 | -
nucleoside-diphosphate kinase (ATP GDP) | Adenosine triphosphate + GDP <=> Adenosine diphosphate + GTP | chloroplast | 2.7.4.6 | sll1852 | -
nucleoside-diphosphate kinase (ATP UDP) | Adenosine triphosphate + UDP <=> Adenosine diphosphate + UTP | chloroplast | 2.7.4.6 | sll1852 | -
Nucleoside triphosphate pyrophosphorylase (utp) | H2O + UTP => H+ + Diphosphate + UMP | chloroplast | 3.6.1.19 | sll1005 | -
nicotinate-nucleotide adenylyltransferase reversible | H+ + Adenosine triphosphate + Nicotinate D-ribonucleotide <=> Diphosphate + Deamino-NAD+ | chloroplast | 2.7.7.18 | sll1916 or slr0787 | -
5'-nucleotidase (CMP) | H2O + CMP => Orthophosphate + Cytidine | chloroplast | 3.1.3.5 | sll1108 or sll1459 | -
Nucleoside triphosphate pyrophosphorylase (gtp) | H2O + GTP => H+ + Diphosphate + GMP | chloroplast | 3.6.1.19 | slr0591 and slr1164 | -
guanylate kinase (GMP ATP) | Adenosine triphosphate + GMP <=> Adenosine diphosphate + GDP | chloroplast | 2.7.4.8 | slr1123 | -
Nucleoside triphosphate pyrophosphorylase (itp) | H2O + ITP => H+ + Diphosphate + IMP | chloroplast | 3.6.1.19 | sll1005 | -
pyruvate kinase(2) | H+ + Phosphoenolpyruvate + UDP => Pyruvate + UTP | chloroplast | 2.7.1.40 | sll0587 or sll1275 | -
ribonucleoside-diphosphate reductase (ADP) | Adenosine diphosphate + Thioredoxin => H2O + dADP + Thioredoxin disulfide | chloroplast | 1.17.4.1 | slr0591 and slr1164 | -
nucleoside-diphosphate kinase (ATP dADP) | Adenosine triphosphate + dADP <=> Adenosine diphosphate + dATP | chloroplast | 2.7.4.6 | sll1852 | -
ribonucleoside-diphosphate reductase (GDP) | GDP + Thioredoxin => H2O + Thioredoxin disulfide + dGDP | chloroplast | 1.17.4.1 | slr0591 and slr1164 | -
nucleoside-diphosphate kinase (ATP dGDP) | Adenosine triphosphate + dGDP <=> Adenosine diphosphate + dGTP | chloroplast | 2.7.4.6 | sll1852 | -
Nucleoside triphosphate tripolyhydrolase | H2O + dGTP => Triphosphate + Deoxyguanosine | chloroplast | 3.1.5.1 | sll0398 | -
ribonucleoside-diphosphate reductase (UDP) | UDP + Thioredoxin => H2O + Thioredoxin disulfide + dUDP | chloroplast | 1.17.4.1 | sll1005 | -
uridylate kinase (dUMP) | Adenosine triphosphate + dUMP <=> Adenosine diphosphate + dUDP | chloroplast | 2.7.4.9 | slr0379 | -
thymidine kinase (ATP thymidine) | Adenosine triphosphate + Thymidine => H+ + Adenosine diphosphate + dTMP | chloroplast | 2.7.1.21 | slr0379 | -
dTMP kinase | Adenosine triphosphate + dTMP <=> Adenosine diphosphate + dTDP | chloroplast | 2.7.4.9 | slr0379 | -
nucleoside-diphosphate kinase (ATP dTDP) | Adenosine triphosphate + dTDP <=> Adenosine diphosphate + dTTP | chloroplast | 2.7.4.6 | sll1852 | -
thymidylate synthase | 5,10-Methylenetetrahydrofolate + dUMP => Dihydrofolate + dTMP | chloroplast | 2.1.1.148 | sll1635 | -

Genes: sll1059, sll1815, sll0646, slr1991, sll1161, sll1054, slr1134, sll1430, slr1237, sll1249, sll1258, slr0379, slr1123, sll1852, sll1916, slr0787, sll1108, sll1459, slr0591, slr1164, sll1005, sll0398, sll0587, sll1275, sll1635, sll0144, sll0368, sll1035